435590.9.PATRIC.KEGGprot.bhi (csbl/cdifficile_diet_interactions): Streptomycin biosynthesis
Organism: an organism or community that the file does not name
8 reactions and 16 genes.
The model file names no subsystems; reactions are grouped by the subsystem or pathway that their identifiers have in BiGG, VMH, KEGG or MetaCyc, so a group may be only a fragment of its pathway.
The model names genes by KEGG entries, such as bvu:BVU_2402. These are probably homologs, not this organism's own genes.

reaction | equation | compartment | EC | gene rule | PMID
rxn33715_c: Dttp:Alpha-D-Glucose-1-Phosphate Thymidylyltransferase | TTP + Glucose-1-phosphate ⇌ PPi + dTDPglucose | cytosol | 2.7.7.24 | bvu:BVU_2402 or bvu:BVU_3949 | -
rxn33182_c: Dtdp-Glucose 4,6-Dehydratase | dTDPglucose → dTDP-4-oxo-6-deoxy-D-glucose + H2O | cytosol | 4.2.1.46 | bvu:BVU_0298 or bvu:BVU_2405 | -
rxn02000_c: dTDP-4-dehydro-6-deoxy-D-glucose 3,5-epimerase | dTDP-4-oxo-6-deoxy-D-glucose ⇌ dTDP-4-oxo-L-rhamnose | cytosol | 5.1.3.13 | bvu:BVU_3950 or bvu:BVU_2403 or bvu:BVU_4029 | -
rxn32259_c: Dtdp-4-Dehydrorhamnose Reductase | NADPH + H+ + dTDP-4-oxo-L-rhamnose ⇌ dTDP-rhamnose + NADP | cytosol | 1.1.1.133 | bvu:BVU_2404 or bvu:BVU_0075 | -
rxn34232_c: Hexokinase | ATP + D-Glucose ⇌ ADP + H+ + D-glucose-6-phosphate | cytosol | 2.7.1.1, 2.7.1.2 | bvu:BVU_0191 or myl:C3E77_01360 or pod:PODO_13710 | -
rxn38174_c: 1D-myo-inositol-3-phosphate lyase (isomerizing) | 6-O-phosphonato-alpha-D-glucopyranose → Inositol 3-phosphate | cytosol | 5.5.1.4 | bvu:BVU_2608 | -
rxn28001_c: Myo-Inositol-1(Or 4)-Monophosphatase | Inositol 3-phosphate + H2O → Phosphate + L-Inositol | cytosol | 3.1.3.25 | bvu:BVU_3325 or bvu:BVU_4035 | -
rxn00879_c: myo-Inositol:NAD+ 2-oxidoreductase | NAD + L-Inositol ⇌ 2-Inosose + NADH + H+ | cytosol | 1.1.1.18 | saci:Sinac_5086 | -

Genes: bvu:BVU_0298, bvu:BVU_2405, bvu:BVU_2402, bvu:BVU_3949, bvu:BVU_3950, bvu:BVU_2403, bvu:BVU_4029, bvu:BVU_2404, bvu:BVU_0075, bvu:BVU_3325, bvu:BVU_4035, bvu:BVU_0191, myl:C3E77_01360, pod:PODO_13710, saci:Sinac_5086, bvu:BVU_2608